# Cardiolipin Biosynthesis CL(i-13:0/i-12:0/i-17:0/i-12:0) (SMP0057088, PW058009)

Organism: Homo sapiens
Category: Disease

## Description
Cardiolipin (CL) is an important component of the inner mitochondrial membrane where it constitutes about 20% of the total lipid composition. It is essential for the optimal function of numerous enzymes that are involved in mitochondrial energy metabolism. (Wikipedia) Cardiolipin biosynthesis occurs mainly in the mitochondria, but there also exists an alternative synthesis route for CDP-diacylglycerol that takes place in the endoplasmic reticulum. This second route may supplement this pathway. All membrane-localized enzymes are coloured dark green in the image. First, dihydroxyacetone phosphate (or glycerone phosphate) from glycolysis is used by the cytosolic enzyme glycerol-3-phosphate dehydrogenase [NAD(+)] to synthesize sn-glycerol 3-phosphate. Second, the mitochondrial outer membrane enzyme glycerol-3-phosphate acyltransferase esterifies an acyl-group to the sn-1 position of sn-glycerol 3-phosphate to form 1-acyl-sn-glycerol 3-phosphate (lysophosphatidic acid or LPA). Third, the enzyme 1-acyl-sn-glycerol-3-phosphate acyltransferase converts LPA into phosphatidic acid (PA or 1,2-diacyl-sn-glycerol 3-phosphate) by esterifying an acyl-group to the sn-2 position of the glycerol backbone. PA is then transferred to the inner mitochondrial membrane to continue cardiolipin synthesis. Fourth, magnesium-dependent phosphatidate cytidylyltransferase catalyzes the conversion of PA into CDP-diacylglycerol. Fifth, CDP-diacylglycerol--glycerol-3-phosphate 3-phosphatidyltransferase synthesizes phosphatidylglycerophosphate (PGP). Sixth, phosphatidylglycerophosphatase and protein-tyrosine phosphatase dephosphorylates PGP to form phosphatidylglycerol (PG). Last, cardiolipin synthase catalyzes the synthesis of cardiolipin by transferring a phosphatidyl group from a second CDP-diacylglycerol to PG. It requires a divalent metal cation cofactor. Newly synthesized cardiolipins undergo remodeling, a process carried out by the enzyme tafazzin. A mutated tafazzin gene disrupts this post-synthetic remodeling and causes Barth syndrome (BTHS), an X-linked human disease (PMID: 16973164). BTHS patients seem to lack acyl specificity and consequently, many potential cardiolipin species can exist (PMID: 16226238).

## Proteins
Phosphatidate cytidylyltransferase 2 (CDS2, O95674); Cardiolipin synthase (CRLS1, Q9UJA2); CDP-diacylglycerol--glycerol-3-phosphate 3-phosphatidyltransferase, mitochondrial (PGS1, Q32NB8); Glycerol-3-phosphate acyltransferase 1, mitochondrial (GPAM, Q9HCL2); Glycerol-3-phosphate dehydrogenase [NAD(+)], cytoplasmic (GPD1, P21695); Phosphatidylglycerophosphatase and protein-tyrosine phosphatase 1 (PTPMT1, Q8WUK0); 1-acyl-sn-glycerol-3-phosphate acyltransferase epsilon (AGPAT5, Q9NUQ2)

## Metabolites
CDP-DG(i-13:0/i-12:0); CDP-DG(i-17:0/i-12:0); CL(i-13:0/i-12:0/i-17:0/i-12:0); Coenzyme A; Cytidine monophosphate; Cytidine triphosphate; Dihydroxyacetone phosphate; Glycerol 3-phosphate; Hydrogen Ion; Isododecanoyl-CoA; Isotridecanoyl-CoA; LPA(i-13:0/0:0); NAD; NADH; PA(i-13:0/i-12:0); PG(i-13:0/i-12:0); PGP(i-13:0/i-12:0); Phosphate; Pyrophosphate; Water

## Reactions and transport
1. NADH + Dihydroxyacetone phosphate + Hydrogen Ion => NAD + Glycerol 3-phosphate; catalysed by Glycerol-3-phosphate dehydrogenase [NAD(+)], cytoplasmic (GPD1)
2. Isotridecanoyl-CoA + Glycerol 3-phosphate => Coenzyme A + LPA(i-13:0/0:0); catalysed by Glycerol-3-phosphate acyltransferase 1, mitochondrial (GPAM)
3. LPA(i-13:0/0:0) + Isododecanoyl-CoA => Coenzyme A + PA(i-13:0/i-12:0); catalysed by 1-acyl-sn-glycerol-3-phosphate acyltransferase epsilon (AGPAT5)
4. Cytidine triphosphate + PA(i-13:0/i-12:0) => CDP-DG(i-13:0/i-12:0) + Pyrophosphate; catalysed by Phosphatidate cytidylyltransferase 2 (CDS2); EC 2.7.7.41
5. CDP-DG(i-13:0/i-12:0) + Glycerol 3-phosphate => Cytidine monophosphate + PGP(i-13:0/i-12:0); catalysed by CDP-diacylglycerol--glycerol-3-phosphate 3-phosphatidyltransferase, mitochondrial (PGS1); EC 2.7.8.5
6. Water + PGP(i-13:0/i-12:0) => PG(i-13:0/i-12:0) + Phosphate; catalysed by Phosphatidylglycerophosphatase and protein-tyrosine phosphatase 1 (PTPMT1)
7. PG(i-13:0/i-12:0) + CDP-DG(i-17:0/i-12:0) => Cytidine monophosphate + CL(i-13:0/i-12:0/i-17:0/i-12:0); catalysed by Cardiolipin synthase (CRLS1)

## Linked pathways
Glycolysis via Dihydroxyacetone phosphate

## References
PMID 16678169, PMID 21173190, PMID 22409430, PMID 18238778, PMID 16460752, PMID 24549054, PMID 7772607, PMID 14702039, PMID 17974005